A KEGG organism pathway
Organism: Streptomyces longhuiensis (Prokaryotes > Bacteria > Actinomycetota > Streptomyces) (part 2 of 2)
Derived from the reference map by orthology, which does not show that the pathway is active here.

Reaction sequence 14 (genes listed for only part of it)
(4) 5-Amino-6-(5'-phospho-D-ribitylamino)uracil => 5-Amino-6-(1-D-ribitylamino)uracil. Reaction R07280. No gene is listed for this step.
(5) New starting compound: D-Ribulose 5-phosphate => L-3,4-Dihydroxybutan-2-one 4-phosphate. D-Ribulose 5-phosphate <=> L-3,4-Dihydroxybutan-2-one 4-phosphate + Formate (R07281, EC 4.1.99.12). Catalysed by 3,4-dihydroxy 2-butanone 4-phosphate synthase / GTP cyclohydrolase II: LGI35_10395.
(6) 5-Amino-6-(1-D-ribitylamino)uracil + L-3,4-Dihydroxybutan-2-one 4-phosphate => 6,7-Dimethyl-8-(D-ribityl)lumazine. 5-Amino-6-(1-D-ribitylamino)uracil + L-3,4-Dihydroxybutan-2-one 4-phosphate <=> 6,7-Dimethyl-8-(D-ribityl)lumazine + 2 H2O + Orthophosphate (R04457, EC 2.5.1.78). Catalysed by 6,7-dimethyl-8-ribityllumazine synthase: ribH (LGI35_10390).
(7) 6,7-Dimethyl-8-(D-ribityl)lumazine => Riboflavin. 2 6,7-Dimethyl-8-(D-ribityl)lumazine <=> Riboflavin + 5-Amino-6-(1-D-ribitylamino)uracil (R00066, EC 2.5.1.9). Catalysed by riboflavin synthase: LGI35_10405.
(8) Riboflavin => FMN. ATP + Riboflavin <=> ADP + FMN (R00549, EC 2.7.1.26). Catalysed by riboflavin kinase / FMN adenylyltransferase: LGI35_31170.
(9) FMN => FAD. ATP + FMN <=> Diphosphate + FAD (R00161, EC 2.7.7.2). Catalysed by riboflavin kinase / FMN adenylyltransferase: LGI35_31170.

Reaction sequence 15
(1) L-Glutamine => Carbamoyl phosphate. 2 ATP + L-Glutamine + HCO3- + H2O <=> 2 ADP + Orthophosphate + L-Glutamate + Carbamoyl phosphate (R00575, EC 6.3.5.5). Catalysed by carbamoyl-phosphate synthase large subunit: carB (LGI35_10555); carbamoyl-phosphate synthase small subunit: carA (LGI35_10560).
(2) Carbamoyl phosphate => N-Carbamoyl-L-aspartate. Carbamoyl phosphate + L-Aspartate <=> Orthophosphate + N-Carbamoyl-L-aspartate (R01397, EC 2.1.3.2). Catalysed by aspartate carbamoyltransferase catalytic subunit: LGI35_10575.
(3) N-Carbamoyl-L-aspartate => (S)-Dihydroorotate. (S)-Dihydroorotate + H2O <=> N-Carbamoyl-L-aspartate (R01993, EC 3.5.2.3). Catalysed by dihydroorotase: LGI35_10570, LGI35_37145.
(4) (S)-Dihydroorotate => Orotate. (S)-Dihydroorotate + Quinone <=> Orotate + Hydroquinone (R01868, EC 1.3.5.2). Catalysed by dihydroorotate dehydrogenase: LGI35_10550.
(5) Orotate + 5-Phospho-alpha-D-ribose 1-diphosphate => Orotidine 5'-phosphate. Orotidine 5'-phosphate + Diphosphate <=> Orotate + 5-Phospho-alpha-D-ribose 1-diphosphate (R01870, EC 2.4.2.10). Catalysed by orotate phosphoribosyltransferase: pyrE (LGI35_03210), pyrE (LGI35_24140).
(6) Orotidine 5'-phosphate => UMP. Orotidine 5'-phosphate <=> UMP + CO2 (R00965, EC 4.1.1.23). Catalysed by orotidine-5'-phosphate decarboxylase: pyrF (LGI35_10545).

Reaction sequence 16 (genes listed for only part of it)
(1) L-Tryptophan => L-Formylkynurenine. L-Tryptophan + Oxygen <=> L-Formylkynurenine (R00678, EC 1.13.11.11). Catalysed by tryptophan 2,3-dioxygenase: LGI35_24160.
(2) L-Formylkynurenine => L-Kynurenine. Reaction R01959. No gene is listed for this step.
(3) L-Kynurenine => 3-Hydroxy-L-kynurenine. Reaction R01960. No gene is listed for this step.
(4) 3-Hydroxy-L-kynurenine => 3-Hydroxyanthranilate. 3-Hydroxy-L-kynurenine + H2O <=> 3-Hydroxyanthranilate + L-Alanine (R02668, EC 3.7.1.3). Catalysed by kynureninase: kynU (LGI35_24165).
(5) 3-Hydroxyanthranilate => 2-Amino-3-carboxymuconate semialdehyde. Reaction R02665. No gene is listed for this step.
(6) 2-Amino-3-carboxymuconate semialdehyde => Quinolinate. Quinolinate + H2O <=> 2-Amino-3-carboxymuconate semialdehyde (R04293). Non-enzymatic.
(7) Quinolinate => Nicotinate D-ribonucleotide. Reaction R03348 (nadC), as in step 3 of reaction sequence 3.
(8) Nicotinate D-ribonucleotide => Deamino-NAD+. Reaction R03005 (nadD), as in step 4 of reaction sequence 3.
(9) Deamino-NAD+ => NAD+. Reaction R00189 (nadE), as in step 5 of reaction sequence 3. Alternatively: Reaction R00257 (LGI35_15180), as in step 5 of reaction sequence 3.

Reaction sequence 17 (genes listed for only part of it)
(1) Sulfur-carrier protein => Adenylyl-[sulfur-carrier protein]. Reaction R07459. No gene is listed for this step.
(2) Adenylyl-[sulfur-carrier protein] => Thiocarboxy-[sulfur-carrier protein]. Reaction R07461. No gene is listed for this step.
(3) New starting compound: Glycine => Iminoglycine. Glycine + Oxygen <=> Iminoglycine + Hydrogen peroxide (R07463, EC 1.4.3.19). Catalysed by glycine oxidase: thiO (LGI35_14460).
(4) 1-Deoxy-D-xylulose 5-phosphate + Iminoglycine + Thiocarboxy-[sulfur-carrier protein] => 2-[(2R,5Z)-2-Carboxy-4-methylthiazol-5(2H)-ylidene]ethyl phosphate. 1-Deoxy-D-xylulose 5-phosphate + Iminoglycine + Thiocarboxy-[sulfur-carrier protein] <=> 2-[(2R,5Z)-2-Carboxy-4-methylthiazol-5(2H)-ylidene]ethyl phosphate + Sulfur-carrier protein + 2 H2O (R10247, EC 2.8.1.10). Catalysed by thiazole synthase: LGI35_14470.
(5) 2-[(2R,5Z)-2-Carboxy-4-methylthiazol-5(2H)-ylidene]ethyl phosphate => 2-(2-Carboxy-4-methylthiazol-5-yl)ethyl phosphate. Reaction R09977. No gene is listed for this step.
(6) New starting compound: Aminoimidazole ribotide => 4-Amino-2-methyl-5-(phosphooxymethyl)pyrimidine. Aminoimidazole ribotide + S-Adenosyl-L-methionine <=> 4-Amino-2-methyl-5-(phosphooxymethyl)pyrimidine + 5'-Deoxyadenosine + L-Methionine + Formate + CO (R03472, EC 4.1.99.17). Catalysed by phosphomethylpyrimidine synthase: thiC (LGI35_22985).
(7) 4-Amino-2-methyl-5-(phosphooxymethyl)pyrimidine => 4-Amino-5-hydroxymethyl-2-methylpyrimidine diphosphate. ATP + 4-Amino-2-methyl-5-(phosphooxymethyl)pyrimidine <=> ADP + 4-Amino-5-hydroxymethyl-2-methylpyrimidine diphosphate (R04509, EC 2.7.4.7). Catalysed by hydroxymethylpyrimidine/phosphomethylpyrimidine kinase: thiD (LGI35_39695).
(8) 4-Amino-5-hydroxymethyl-2-methylpyrimidine diphosphate + 2-(2-Carboxy-4-methylthiazol-5-yl)ethyl phosphate => Thiamin monophosphate. 4-Amino-5-hydroxymethyl-2-methylpyrimidine diphosphate + 2-(2-Carboxy-4-methylthiazol-5-yl)ethyl phosphate <=> Thiamin monophosphate + Diphosphate + CO2 (R10712, EC 2.5.1.3). Catalysed by thiamine-phosphate pyrophosphorylase: thiE (LGI35_14440).
(9) Thiamin monophosphate => Thiamin diphosphate. ATP + Thiamin monophosphate <=> ADP + Thiamin diphosphate (R00617, EC 2.7.4.16). Catalysed by thiamine-monophosphate kinase: LGI35_30555.

Reaction sequence 18 (genes listed for only part of it)
(1) L-Valine <=> 3-Methyl-2-oxobutanoic acid. L-Valine + 2-Oxoglutarate <=> 3-Methyl-2-oxobutanoic acid + L-Glutamate (R01214, EC 2.6.1.42). Catalysed by branched-chain amino acid aminotransferase: LGI35_10860, LGI35_30305.
(2) 3-Methyl-2-oxobutanoic acid => 2-Dehydropantoate. 5,10-Methylenetetrahydrofolate + 3-Methyl-2-oxobutanoic acid + H2O <=> Tetrahydrofolate + 2-Dehydropantoate (R01226, EC 2.1.2.11). Catalysed by 3-methyl-2-oxobutanoate hydroxymethyltransferase: panB (LGI35_15205).
(3) 2-Dehydropantoate => (R)-Pantoate. (R)-Pantoate + NADP+ <=> 2-Dehydropantoate + NADPH + H+ (R02472, EC 1.1.1.169). Catalysed by 2-dehydropantoate 2-reductase: LGI35_05885, LGI35_33335, LGI35_34770.
(4) New starting compound: L-Aspartate => beta-Alanine. L-Aspartate <=> beta-Alanine + CO2 (R00489, EC 4.1.1.11). Catalysed by aspartate 1-decarboxylase: LGI35_37590.
(5) (R)-Pantoate + beta-Alanine => Pantothenate. Reaction R02473. No gene is listed for this step.

Reaction sequence 19 (genes listed for only part of it)
(1) GTP => (8S)-3',8-Cyclo-7,8-dihydroguanosine 5'-triphosphate. GTP + S-Adenosyl-L-methionine + Reduced acceptor <=> (8S)-3',8-Cyclo-7,8-dihydroguanosine 5'-triphosphate + 5'-Deoxyadenosine + L-Methionine + Acceptor (R09394, EC 4.1.99.22). Catalysed by GTP 3',8-cyclase: moaA (LGI35_12680), moaA (LGI35_38440).
(2) (8S)-3',8-Cyclo-7,8-dihydroguanosine 5'-triphosphate => Precursor Z. (8S)-3',8-Cyclo-7,8-dihydroguanosine 5'-triphosphate + H2O <=> Precursor Z + Diphosphate (R11372, EC 4.6.1.17). Catalysed by cyclic pyranopterin monophosphate synthase: moaC (LGI35_20375).
(3) Precursor Z => Molybdopterin. Precursor Z + 2 Thiocarboxy-[sulfur-carrier protein] <=> Molybdopterin + 2 Sulfur-carrier protein (R09395, EC 2.8.1.12). Catalysed by molybdopterin synthase catalytic subunit: LGI35_28735, LGI35_38460.
(4) Molybdopterin => Adenylated molybdopterin. Reaction R09726. No gene is listed for this step.
(5) Adenylated molybdopterin => Molybdoenzyme molybdenum cofactor. Adenylated molybdopterin + Molybdate <=> Molybdoenzyme molybdenum cofactor + AMP + H2O (R09735, EC 2.10.1.1). Catalysed by molybdopterin molybdotransferase: LGI35_20380, LGI35_23515, LGI35_38450.

Reaction sequence 20 (genes listed for only part of it)
(1) Tetrahydrofolate => 5,10-Methylenetetrahydrofolate. 5,10-Methylenetetrahydrofolate + Glycine + H2O <=> Tetrahydrofolate + L-Serine (R00945, EC 2.1.2.1). Catalysed by glycine hydroxymethyltransferase: LGI35_04865, LGI35_27055, LGI35_29440, LGI35_29975.
(2) 5,10-Methylenetetrahydrofolate <=> 5,10-Methenyltetrahydrofolate. 5,10-Methylenetetrahydrofolate + NADP+ <=> 5,10-Methenyltetrahydrofolate + NADPH (R01220, EC 1.5.1.5). Catalysed by methylenetetrahydrofolate dehydrogenase (NADP+) / methenyltetrahydrofolate cyclohydrolase: LGI35_26985, LGI35_40280.
(3) 5,10-Methenyltetrahydrofolate <=> 10-Formyltetrahydrofolate. 5,10-Methenyltetrahydrofolate + H2O <=> 10-Formyltetrahydrofolate + H+ (R01655, EC 3.5.4.9). Catalysed by methylenetetrahydrofolate dehydrogenase (NADP+) / methenyltetrahydrofolate cyclohydrolase: LGI35_26985, LGI35_40280.
(4) 10-Formyltetrahydrofolate => Tetrahydrofolate. Reaction R00943. No gene is listed for this step.

Further reactions
(1R,6R)-6-Hydroxy-2-succinylcyclohexa-2,4-diene-1-carboxylate => 2-Succinylbenzoate. 2-Succinylbenzoate + H2O <=> (1R,6R)-6-Hydroxy-2-succinylcyclohexa-2,4-diene-1-carboxylate (R04031, EC 4.2.1.113). Catalysed by o-succinylbenzoate synthase: menC (LGI35_04735).
Malonyl-[acp] methyl ester => 3-Ketoglutaryl-[acp] methyl ester. Malonyl-[acp] methyl ester + Malonyl-[acyl-carrier protein] <=> 3-Ketoglutaryl-[acp] methyl ester + CO2 + Acyl-carrier protein (R10115, EC 2.3.1.179). Catalysed by 3-oxoacyl-[acyl-carrier-protein] synthase II: LGI35_15995, LGI35_17540.
3-Ketoglutaryl-[acp] methyl ester => 3-Hydroxyglutaryl-[acp] methyl ester. 3-Ketoglutaryl-[acp] methyl ester + NADPH + H+ <=> 3-Hydroxyglutaryl-[acp] methyl ester + NADP+ (R10116, EC 1.1.1.100). Catalysed by 3-oxoacyl-[acyl-carrier protein] reductase: LGI35_00815, LGI35_04110, LGI35_07755, fabG (LGI35_09855), fabG (LGI35_12645), LGI35_12780, LGI35_13945, fabG (LGI35_17510), LGI35_25755, LGI35_31455, LGI35_34045, fabG (LGI35_37375), LGI35_39735, LGI35_44010.
Glutaryl-[acp] methyl ester => 3-Ketopimeloyl-[acp] methyl ester. Glutaryl-[acp] methyl ester + Malonyl-[acyl-carrier protein] <=> 3-Ketopimeloyl-[acp] methyl ester + CO2 + Acyl-carrier protein (R10119, EC 2.3.1.179). Catalysed by 3-oxoacyl-[acyl-carrier-protein] synthase II: LGI35_15995, LGI35_17540.
3-Ketopimeloyl-[acp] methyl ester => 3-Hydroxypimeloyl-[acp] methyl ester. 3-Ketopimeloyl-[acp] methyl ester + NADPH + H+ <=> 3-Hydroxypimeloyl-[acp] methyl ester + NADP+ (R10120, EC 1.1.1.100). Catalysed by 3-oxoacyl-[acyl-carrier protein] reductase: LGI35_00815, LGI35_04110, LGI35_07755, fabG, LGI35_12780, LGI35_13945, LGI35_25755, LGI35_31455, LGI35_34045, LGI35_39735, LGI35_44010.
Demethylmenaquinol => Menaquinol. Demethylmenaquinol + S-Adenosyl-L-methionine <=> Menaquinol + S-Adenosyl-L-homocysteine (R09736, EC 2.1.1.163). Catalysed by demethylmenaquinone methyltransferase / 2-methoxy-6-polyprenyl-1,4-benzoquinol methylase: LGI35_25830.
4-Hydroxybenzoate + all-trans-Polyprenyl diphosphate => 4-Hydroxy-3-polyprenylbenzoate. all-trans-Polyprenyl diphosphate + 4-Hydroxybenzoate <=> 4-Hydroxy-3-polyprenylbenzoate + Diphosphate (R05000, EC 2.5.1.39). Catalysed by 4-hydroxybenzoate polyprenyltransferase: LGI35_25710.
4-Hydroxy-3-polyprenylbenzoate => 2-Polyprenylphenol. 2-Polyprenylphenol + CO2 <=> 4-Hydroxy-3-polyprenylbenzoate (R04985, EC 4.1.1.98). Catalysed by 4-hydroxy-3-polyprenylbenzoate decarboxylase: LGI35_25705; flavin prenyltransferase: LGI35_04475, LGI35_25715, LGI35_40665.
2-Methoxy-6-all-trans-polyprenyl-1,4-benzoquinol => 5-Methoxy-2-methyl-3-(all-trans-polyprenyl)benzene-1,4-diol. S-Adenosyl-L-methionine + 2-Methoxy-6-all-trans-polyprenyl-1,4-benzoquinol <=> S-Adenosyl-L-homocysteine + 5-Methoxy-2-methyl-3-(all-trans-polyprenyl)benzene-1,4-diol (R09737, EC 2.1.1.201). Catalysed by demethylmenaquinone methyltransferase / 2-methoxy-6-polyprenyl-1,4-benzoquinol methylase: LGI35_25830.
D-Fructose 6-phosphate => D-Mannose 6-phosphate. D-Mannose 6-phosphate <=> D-Fructose 6-phosphate (R00772, EC 5.3.1.8). Catalysed by mannose-6-phosphate isomerase: manA (LGI35_19550).
D-Mannose 1-phosphate => GDP-mannose. GTP + D-Mannose 1-phosphate <=> Diphosphate + GDP-mannose (R00885, EC 2.7.7.13). Catalysed by mannose-1-phosphate guanylyltransferase: LGI35_19400, LGI35_19620.
7,8-Dihydroneopterin => 6-(Hydroxymethyl)-7,8-dihydropterin. 7,8-Dihydroneopterin <=> Glycolaldehyde + 6-(Hydroxymethyl)-7,8-dihydropterin (R03504, EC 4.1.2.25). Catalysed by 7,8-dihydroneopterin aldolase/epimerase/oxygenase: folB (LGI35_25090).
6-(Hydroxymethyl)-7,8-dihydropterin => Dihydropteroate. 6-(Hydroxymethyl)-7,8-dihydropterin + 4-Aminobenzoate <=> Dihydropteroate + H2O (R03066, EC 2.5.1.15). Catalysed by dihydropteroate synthase: folP (LGI35_25100), folP (LGI35_28410).
6-Hydroxymethyl-7,8-dihydropterin diphosphate => Dihydropteroate. 6-Hydroxymethyl-7,8-dihydropterin diphosphate + 4-Aminobenzoate <=> Diphosphate + Dihydropteroate (R03067, EC 2.5.1.15). Catalysed by dihydropteroate synthase: folP.
Dihydropteroate => Dihydrofolate. ATP + Dihydropteroate + L-Glutamate <=> ADP + Orthophosphate + Dihydrofolate (R02237, EC 6.3.2.12, 6.3.2.17). Catalysed by dihydrofolate synthase / folylpolyglutamate synthase: LGI35_17000.
D-Glucose 1-phosphate => UDP-glucose. UTP + D-Glucose 1-phosphate <=> Diphosphate + UDP-glucose (R00289, EC 2.7.7.9). Catalysed by UTP--glucose-1-phosphate uridylyltransferase: galU (LGI35_20385).
UDP-glucose => UDP-glucuronate. UDP-glucose + H2O + 2 NAD+ <=> UDP-glucuronate + 2 NADH + 2 H+ (R00286, EC 1.1.1.22). Catalysed by UDPglucose 6-dehydrogenase: LGI35_19700.
L-Gulonate => L-Gulono-1,4-lactone. L-Gulono-1,4-lactone + H2O <=> L-Gulonate (R02933, EC 3.1.1.17). Catalysed by gluconolactonase: LGI35_27190.
2-Oxo-3-hydroxy-4-phosphobutanoate <=> O-Phospho-4-hydroxy-L-threonine. O-Phospho-4-hydroxy-L-threonine + 2-Oxoglutarate <=> 2-Oxo-3-hydroxy-4-phosphobutanoate + L-Glutamate (R05085, EC 2.6.1.52). Catalysed by phosphoserine aminotransferase: serC (LGI35_21185).
Pyridoxine phosphate => Pyridoxal phosphate. Pyridoxine phosphate + Oxygen <=> Hydrogen peroxide + Pyridoxal phosphate (R00278, EC 1.4.3.5). Catalysed by pyridoxamine 5'-phosphate oxidase: LGI35_20930, pdxH (LGI35_21110).
(2S)-2-Phospholactate => (2S)-Lactyl-2-diphospho-5'-guanosine. (2S)-2-Phospholactate + GTP <=> (2S)-Lactyl-2-diphospho-5'-guanosine + Diphosphate (R09397, EC 2.7.7.68). Catalysed by 2-phospho-L-lactate/phosphoenolpyruvate guanylyltransferase: cofC (LGI35_30525).
(2S)-Lactyl-2-diphospho-5'-guanosine + 7,8-Didemethyl-8-hydroxy-5-deazariboflavin => Coenzyme F420-0. 7,8-Didemethyl-8-hydroxy-5-deazariboflavin + (2S)-Lactyl-2-diphospho-5'-guanosine <=> Coenzyme F420-0 + GMP (R09398, EC 2.7.8.28). Catalysed by LPPG:FO 2-phospho-L-lactate transferase: cofD (LGI35_19605).
(2R)-O-Phospho-3-sulfolactate => (2R)-3-Sulfolactate. (2R)-O-Phospho-3-sulfolactate + H2O <=> (2R)-3-Sulfolactate + Orthophosphate (R05789, EC 3.1.3.71). Catalysed by 2-phosphosulfolactate phosphatase: LGI35_43030.
3-Aminopropanal => beta-Alanine. 3-Aminopropanal + NAD+ + H2O <=> beta-Alanine + NADH + H+ (R00904, EC 1.2.1.3). Catalysed by aldehyde dehydrogenase (NAD+): LGI35_00225, LGI35_03800, LGI35_07265, LGI35_11995, LGI35_15600, LGI35_24960, LGI35_27515, LGI35_39815.
8-Amino-7-(carboxyamino)nonanoate => Dethiobiotin. 8-Amino-7-(carboxyamino)nonanoate + ATP <=> Dethiobiotin + ADP + Orthophosphate (R12934, EC 6.3.3.3). Catalysed by dethiobiotin synthetase: bioD.
L-Glutamate => gamma-L-Glutamyl-L-cysteine. ATP + L-Glutamate + L-Cysteine <=> ADP + Orthophosphate + gamma-L-Glutamyl-L-cysteine (R00894, EC 6.3.2.2). Catalysed by glutamate---cysteine ligase: egtA (LGI35_37960).
D-Ribose 5-phosphate + D-Glyceraldehyde 3-phosphate + L-Glutamine => Pyridoxal phosphate. D-Ribose 5-phosphate + D-Glyceraldehyde 3-phosphate + L-Glutamine <=> Pyridoxal phosphate + L-Glutamate + 3 H2O + Orthophosphate (R10089, EC 4.3.3.6). Catalysed by pyridoxal 5'-phosphate synthase pdxS subunit: pdxS (LGI35_10745); pyridoxal 5'-phosphate synthase pdxT subunit: pdxT (LGI35_10740).
7,8-Dihydroneopterin 3'-triphosphate => 7,8-Dihydroneopterin. 7,8-Dihydroneopterin 3'-triphosphate + 3 H2O <=> 7,8-Dihydroneopterin + 3 Orthophosphate (R04620, EC 3.1.3.1). Catalysed by alkaline phosphatase D: LGI35_09620, LGI35_14240, LGI35_15335.
Chorismate => 4-Amino-4-deoxychorismate. Chorismate + L-Glutamine <=> 4-Amino-4-deoxychorismate + L-Glutamate (R01716, EC 2.6.1.85). Catalysed by para-aminobenzoate synthetase component II: LGI35_23355; para-aminobenzoate synthetase component I: LGI35_10865.
Phylloquinone => Phylloquinol. Phylloquinone + NADH + H+ <=> Phylloquinol + NAD+ (R03816, EC 1.6.5.2). Catalysed by NAD(P)H dehydrogenase (quinone): LGI35_26010.
Heme => Heme O. Heme + H2O + trans,trans-Farnesyl diphosphate <=> Heme O + Diphosphate (R07411, EC 2.5.1.141). Catalysed by heme o synthase: LGI35_13310.
Heme O => Heme A. Heme O + H2O + 2 Acceptor <=> Heme A + 2 Reduced acceptor (R07412, EC 1.17.99.9). Catalysed by heme a synthase: LGI35_13295.
GTP => 7,8-Dihydroneopterin 3'-triphosphate. GTP + H2O <=> 7,8-Dihydroneopterin 3'-triphosphate + Formate (R00424, EC 3.5.4.16). Catalysed by GTP cyclohydrolase IA: folE (LGI35_25075).
4-Methyl-5-(2-phosphooxyethyl)thiazole + 4-Amino-5-hydroxymethyl-2-methylpyrimidine diphosphate => Thiamin monophosphate. 4-Amino-5-hydroxymethyl-2-methylpyrimidine diphosphate + 4-Methyl-5-(2-phosphooxyethyl)thiazole <=> Diphosphate + Thiamin monophosphate (R03223, EC 2.5.1.3). Catalysed by thiamine-phosphate pyrophosphorylase: thiE.
Menaquinone => Menaquinol. Menaquinone + H+ + NADH <=> Menaquinol + NAD+ (R02964, EC 1.6.5.2). Catalysed by NAD(P)H dehydrogenase (quinone): LGI35_26010.
NAD+ => NADP+. ATP + NAD+ <=> ADP + NADP+ (R00104, EC 2.7.1.23). Catalysed by NAD+ kinase: LGI35_12455, LGI35_43985.
Tetrahydrofolate <=> THF-L-glutamate. ATP + Tetrahydrofolate + L-Glutamate <=> ADP + Orthophosphate + THF-L-glutamate (R00942, EC 6.3.2.17). Catalysed by dihydrofolate synthase / folylpolyglutamate synthase: LGI35_17000.
4-Amino-5-hydroxymethyl-2-methylpyrimidine => 4-Amino-2-methyl-5-(phosphooxymethyl)pyrimidine. ATP + 4-Amino-5-hydroxymethyl-2-methylpyrimidine <=> ADP + 4-Amino-2-methyl-5-(phosphooxymethyl)pyrimidine (R03471, EC 2.7.1.49). Catalysed by hydroxymethylpyrimidine/phosphomethylpyrimidine kinase: thiD.
Enzyme N6-(dihydrolipoyl)lysine <=> Enzyme N6-(lipoyl)lysine. Enzyme N6-(dihydrolipoyl)lysine + NAD+ <=> Enzyme N6-(lipoyl)lysine + NADH + H+ (R07618, EC 1.8.1.4). Catalysed by dihydrolipoyl dehydrogenase: lpdA (LGI35_07065), lpdA (LGI35_14800).
L-Methionine => S-Adenosyl-L-methionine. Orthophosphate + Diphosphate + S-Adenosyl-L-methionine <=> ATP + L-Methionine + H2O (R00177, EC 2.5.1.6). Catalysed by S-adenosylmethionine synthetase: metK (LGI35_10520).
Nicotinamide => Nicotinate. Nicotinamide + H2O <=> Nicotinate + Ammonia (R01268, EC 3.5.1.19). Catalysed by nicotinamidase/pyrazinamidase: LGI35_18925.
Nicotinate => Nicotinate D-ribonucleotide. Nicotinate D-ribonucleotide + Diphosphate + ADP + Orthophosphate <=> Nicotinate + 5-Phospho-alpha-D-ribose 1-diphosphate + ATP + H2O + H+ (R01724, EC 6.3.4.21). Catalysed by nicotinate phosphoribosyltransferase: LGI35_18920.
Cob(I)alamin => Cobamide coenzyme. ATP + Cob(I)alamin <=> Triphosphate + Cobamide coenzyme (R01492, EC 2.5.1.17). Catalysed by cob(I)alamin adenosyltransferase: LGI35_29520; cob(I)alamin adenosyltransferase: cobO.
3-(4-Hydroxyphenyl)pyruvate => Homogentisate. 3-(4-Hydroxyphenyl)pyruvate + Oxygen <=> Homogentisate + CO2 (R02521, EC 1.13.11.27). Catalysed by 4-hydroxyphenylpyruvate dioxygenase: hppD (LGI35_18980).
L-Cysteine => [Enzyme]-S-sulfanylcysteine. [Enzyme]-cysteine + L-Cysteine <=> [Enzyme]-S-sulfanylcysteine + L-Alanine (R07460, EC 2.8.1.7). Catalysed by cysteine desulfurase: LGI35_14690, LGI35_30070.
THF-polyglutamate <=> THF-polyglutamate. ATP + THF-polyglutamate(n) + L-Glutamate <=> ADP + Orthophosphate + THF-polyglutamate(n+1) (R04241, EC 6.3.2.17). Catalysed by dihydrofolate synthase / folylpolyglutamate synthase: LGI35_17000.

Other genes on the map
folK (LGI35_25085): 2-amino-4-hydroxy-6-hydroxymethyldihydropteridine diphosphokinase [K00950; EC 2.7.6.3]

Name of this pathway: Biosynthesis of cofactors - Streptomyces longhuiensis
KEGG pathway slon01240

Modules complete in this genome
Adenine ribonucleotide biosynthesis, IMP => ADP,ATP (M00049)
Pyrimidine ribonucleotide biosynthesis, UMP => UDP/UTP,CDP/CTP (M00052)
NAD biosynthesis, aspartate => quinolinate => NAD (M00115)
Coenzyme A biosynthesis, pantothenate => CoA (M00120)
Cobalamin biosynthesis, cobyrinate a,c-diamide => cobalamin (M00122)
Biotin biosynthesis, pimeloyl-ACP/CoA => biotin (M00123)
Siroheme biosynthesis, glutamyl-tRNA => siroheme (M00846)
Lipoic acid biosynthesis, plants and bacteria, octanoyl-ACP => dihydrolipoyl-E2/H (M00881)
Heme biosynthesis, bacteria, glutamyl-tRNA => coproporphyrin III => heme (M00926)
Pyridoxal phosphate biosynthesis, R5P + glyceraldehyde-3P + glutamine => pyridoxal-P (M00916)
Menaquinone biosynthesis, futalosine pathway (M00930)
